Methionine Metabolism in an organism or community that the file does not name
Subsystem of SRR9206395.asm1 (Gibbons-Lab/2021_microbiome_course_data), a genome-scale metabolic model of an organism or community that the file does not name. It holds 26 reactions and 19 genes.
The model file names no subsystems; reactions are grouped by the subsystem or pathway that their identifiers have in BiGG, VMH, KEGG or MetaCyc, so a group may be only a fragment of its pathway.

reaction | equation | compartment | EC | gene rule | PMID
Acireductone dioxygenase | 1,2-Dihydroxy-5-(methylthio)pent-1-en-3-one + O2 -> 4-Methylthio-2-oxobutanoate + Formate + H+ | cytosol | 1.13.11.54 | - | -
Methionine transaminase | 4-Methylthio-2-oxobutanoate + L-Glutamate <-> 2-Oxoglutarate + H+ + L-Methionine | cytosol | 2.6.1.5, 2.6.1.57 | k141_25_217 | -
Methionine adenosyltransferase | ATP + H2O + L-Methionine -> S-Adenosyl-L-methionine + Phosphate + Diphosphate | cytosol | 2.5.1.6 | k141_49_16 | -
Homocysteine S-methyltransferase | S-Adenosyl-L-methionine + L-Homocysteine -> S-Adenosyl-L-homocysteine + H+ + L-Methionine | cytosol | 2.1.1.10 | k141_17_36 or k141_34_245 | -
S-adenosylhomocysteine nucleosidase | S-Adenosyl-L-homocysteine + H2O -> Adenine + S-Ribosyl-L-homocysteine | cytosol | 3.2.2.9 | k141_17_23 | -
Adenosylhomocysteinase | S-Adenosyl-L-homocysteine + H2O <-> Adenosine + L-Homocysteine | cytosol | 3.3.1.1 | k141_59_55 | -
Cystathionine beta synthase | L-Homocysteine + L-Serine -> L-Cystathionine + H2O | cytosol | 4.2.1.22 | k141_10_39 or k141_29_19 | -
Cystathionine g lyase | L-Cystathionine + H2O -> 2-Oxobutanoate + L-Cysteine + Ammonium | cytosol | 4.4.1.1 | k141_28_128 or k141_33_39 or k141_40_312 | -
Metb1 (rev) | O Acetyl L homoserine + L-Cysteine <-> Acetate + L-Cystathionine + H+ | cytosol | 2.5.1.48 | k141_28_128 | -
HCYSS2 | Acetate + H+ + L-Homocysteine + Sulfite + Oxidized thioredoxin -> O Acetyl L homoserine + Reduced thioredoxin + Thiosulfate | cytosol | - | k141_28_128 | -
O acetylhomoserine  thiol  lyase | O Acetyl L homoserine + Methanethiol -> Acetate + H+ + L-Methionine | cytosol | 2.5.1.49 | k141_28_128 or (k141_29_19 and k141_40_312) | -
Methionine g lyase | H2O + L-Methionine -> 2-Oxobutanoate + Methanethiol + Ammonium | cytosol | 4.4.1.11 | k141_28_128 or k141_40_312 | -
Methionine oxidation (spontaneous) | Hydrogen peroxide + L-Methionine -> H2O + L-Methionine Sulfoxide | cytosol | - | none (spontaneous) | -
L-methionine-S-oxide reductase | L-Methionine Sulfoxide + Reduced thioredoxin -> H2O + L-Methionine + Oxidized thioredoxin | cytosol | 1.8.4.13, 1.8.4.14 | k141_25_124 or k141_40_288 or (k141_25_124 and k141_39_4) or (k141_25_124 and k141_40_288) or (k141_34_220 and k141_39_4) or (k141_34_220 and k141_40_288) | -
Methionine oxidation 2 (spontaneous) | Hydrogen peroxide + L-Methionine -> H2O + L-methionine-R-sulfoxide | cytosol | - | none (spontaneous) | -
L-methionine-R-sulfoxide reductase | L-methionine-R-sulfoxide + Reduced thioredoxin -> H2O + L-Methionine + Oxidized thioredoxin | cytosol | 1.8.4.14 | k141_25_124 or k141_40_288 or (k141_25_124 and k141_39_4) or (k141_25_124 and k141_40_288) or (k141_34_220 and k141_39_4) or (k141_34_220 and k141_40_288) | -
MS_1 | L-Homocysteine + 5 Methyltetrahydropteroyltri L glutamate C25H36N8O12 <-> Tetrahydropteroyltri L glutamate C24H34N8O12 + L-Methionine | cytosol | - | k141_39_360 | -
O acetylhomoserine  thiol  lyase | O Acetyl L homoserine + Hydrogen sulfide -> Acetate + H+ + L-Homocysteine | cytosol | 2.5.1.49 | k141_28_128 or k141_40_312 | -
Methionine synthase | 5-Methyltetrahydrofolate + L-Homocysteine -> H+ + L-Methionine + 5,6,7,8-Tetrahydrofolate | cytosol | 2.1.1.13 | k141_34_245 | -
O succinylhomoserine lyase  H2S | Hydrogen sulfide + O-Succinyl-L-homoserine <-> L-Homocysteine + Succinate + H+ | cytosol | 2.5.1.-, 2.5.1.48 | k141_40_312 | -
O-succinylhomoserine lyase (H2S) | Hydrogen sulfide + O-Succinyl-L-homoserine <-> H+ + L-Homocysteine + Succinate | cytosol | 2.5.1.-, 2.5.1.48 | k141_28_128 | -
Cystathionine b-lyase | L-Cystathionine + H2O -> L-Homocysteine + Ammonium + Pyruvate | cytosol | 4.4.1.8 | k141_28_128 or k141_33_38 or k141_33_39 or k141_39_249 | -
O-succinylhomoserine lyase (L-cysteine) | L-Cysteine + O-Succinyl-L-homoserine -> L-Cystathionine + H+ + Succinate | cytosol | 2.5.1.48 | k141_28_128 or k141_40_312 | -
Homoserine O trans acetylase | Acetyl-CoA + L-Homoserine -> O Acetyl L homoserine + Coenzyme A | cytosol | 2.3.1.31 | k141_25_214 or k141_28_128 | -
Homoserine O-succinyltransferase | L-Homoserine + Succinyl-CoA -> Coenzyme A + O-Succinyl-L-homoserine | cytosol | 2.3.1.46 | k141_25_214 | -
O succinylhomoserine lyase  elimination   reversible | H2O + O-Succinyl-L-homoserine -> 2-Oxobutanoate + H+ + Ammonium + Succinate | cytosol | 2.5.1.48, 4.2.99.9 | k141_28_128 or k141_40_312 | -

Genes: k141_17_23, k141_59_55, k141_28_128, k141_29_19, k141_40_312, k141_25_217, k141_33_39, k141_33_38, k141_39_249, k141_10_39, k141_17_36, k141_34_245, k141_25_214, k141_49_16, k141_25_124, k141_40_288, k141_39_4, k141_34_220, k141_39_360